model (opencobra/cobratoolbox): Alternate Carbon Metabolism
Organism: an organism or community that the file does not name
11 reactions.
The model file names no subsystems; reactions are grouped by the subsystem or pathway that their identifiers have in BiGG, VMH, KEGG or MetaCyc, so a group may be only a fragment of its pathway.

1. Aldehyde dehydrogenase (acetaldehyde, NAD), EC 1.2.1.3, 1.2.1.5
   Acetaldehyde + H2O + NAD+ -> Acetate + 2 H+ + NADH

2. Glycerol dehydrogenase, EC 1.1.1.6
   Glycerol + NAD+ -> Dihydroxyacetone + H+ + NADH

3. Dihydroxyacetone phosphotransferase, EC 2.7.1.121
   Dihydroxyacetone + Phosphoenolpyruvate -> Dihydroxyacetone phosphate + Pyruvate

4. Glycerol-3-phosphate dehydrogenase (NADP), EC 1.1.1.94
   Dihydroxyacetone phosphate + H+ + NADPH -> Glycerol 3-phosphate + NADP+

5. Glycerol-3-phosphate dehydrogenase (NADP), EC 1.1.1.94
   Glycerol 3-phosphate + NADP+ -> Dihydroxyacetone phosphate + H+ + NADPH

6. Glycolate oxidase
   Glycolate C2H3O3 + Ubiquinone-8 -> Glyoxylate + Ubiquinol-8

7. Glycolate oxidase
   Glycolate C2H3O3 + Menaquinone 8 -> Glyoxylate + Menaquinol 8

8. Glycolate oxidase
   2-Demethylmenaquinone 8 + Glycolate C2H3O3 -> 2-Demethylmenaquinol 8 + Glyoxylate

9. Glycerol kinase, EC 2.7.1.30
   ATP C10H12N5O13P3 + Glycerol -> ADP C10H12N5O10P2 + Glycerol 3-phosphate + H+

10. Phosphoglucomutase, EC 5.4.2.2, 5.4.2.5, 5.4.2.8
   D-Glucose 1-phosphate -> D-Glucose 6-phosphate

11. Phosphoglucomutase, EC 5.4.2.2, 5.4.2.5, 5.4.2.8
   D-Glucose 6-phosphate -> D-Glucose 1-phosphate